Pathway: Metabolic pathways - Otolemur garnettii (small-eared galago) (part 13 of 15)
KEGG pathway oga01100
Organism: Otolemur garnettii (small-eared galago) (Eukaryotes > Animals > Mammals > Primates)
The steps and any description are KEGG's general ones. This genome's genes are matched to them by orthology.

[Further reactions]
- ADP-ribose <=> D-Ribose 5-phosphate. ADP-ribose + H2O <=> AMP + D-Ribose 5-phosphate (R01054, EC 3.6.1.13, 3.6.1.53). Catalysed by manganese-dependent ADP-ribose/CDP-alcohol diphosphatase: ADPRM (100947880); ADP-ribose diphosphatase / 8-oxo-dGDP phosphatase / ADP-D-ribose pyrophosphorylase: NUDT5 (100959416); ADP-ribose diphosphatase: 100960426, NUDT9 (100960679).
- Histamine <=> L-Histidine. L-Histidine <=> Histamine + CO2 (R01167, EC 4.1.1.22). Catalysed by histidine decarboxylase: HDC (100948057).
- P1,P4-Bis(5'-guanosyl) tetraphosphate <=> GTP. P1,P4-Bis(5'-guanosyl) tetraphosphate + H2O <=> GTP + GMP (R01232, EC 3.6.1.17). Catalysed by bis(5'-nucleosidyl)-tetraphosphatase: NUDT2.
- 2-Oxosuccinamate <=> Oxaloacetate. 2-Oxosuccinamate + H2O <=> Oxaloacetate + Ammonia (R00348, EC 3.5.1.3). Catalysed by omega-amidase: NIT2.
- Acyl-[acyl-carrier protein] <=> trans-2,3-Dehydroacyl-[acyl-carrier protein]. Acyl-[acyl-carrier protein] + NADP+ <=> trans-2,3-Dehydroacyl-[acyl-carrier protein] + NADPH + H+ (R01404, EC 1.3.1.-). Catalysed by fatty acid synthase, animal type: FASN; mitochondrial enoyl-[acyl-carrier protein] reductase / trans-2-enoyl-CoA reductase: MECR.
- D-Xylose <=> D-Xylonolactone. D-Xylose + NADP+ <=> D-Xylonolactone + NADPH + H+ (R01430, EC 1.1.1.179). Catalysed by dihydrodiol dehydrogenase / D-xylose 1-dehydrogenase (NADP): DHDH (100957809).
- D-Xylose <=> Xylitol. Xylitol + NADP+ <=> D-Xylose + NADPH + H+ (R01431, EC 1.1.1.21). Catalysed by aldehyde reductase: 100957227, 100962268.
- Cob(I)alamin <=> Cobamide coenzyme. ATP + Cob(I)alamin <=> Triphosphate + Cobamide coenzyme (R01492, EC 2.5.1.17). Catalysed by cob(I)alamin adenosyltransferase: MMAB.
- Deoxycytidine <=> dCMP. dCMP + H2O <=> Deoxycytidine + Orthophosphate (R01664, EC 3.1.3.5, 3.1.3.89). Catalysed by 5'-nucleotidase: NT5C1A, NT5M, NT5C, NT5C2, NT5C1B; 5'-deoxynucleotidase: HDDC2; 5'-nucleotidase: NT5E.
- Deoxycytidine <=> dCMP. ATP + Deoxycytidine <=> ADP + dCMP (R01666, EC 2.7.1.74). Catalysed by deoxycitidine/deoxyadenosine/deoxyguanosine kinase: DCK.
- Butanoic acid <=> Butanoyl-CoA. ATP + Butanoic acid + CoA <=> AMP + Diphosphate + Butanoyl-CoA (R01176, EC 6.2.1.2). Catalysed by medium-chain acyl-CoA synthetase: ACSM3 (100951146), ACSM4 (100951985), ACSM6 (100952297), 100953148, ACSM5 (100953777); medium-chain acyl-CoA ligase / lipoate-activating enzyme: 100961636.
- Pyridoxal <=> 4-Pyridoxate. Pyridoxal + Oxygen + H2O <=> 4-Pyridoxate + Hydrogen peroxide (R01709, EC 1.2.3.1). Catalysed by aldehyde oxidase: AOX2, AOX4, AOX1.
- Pyridoxal <=> Pyridoxamine. Pyridoxamine + H2O + Oxygen <=> Pyridoxal + Ammonia + Hydrogen peroxide (R01710, EC 1.4.3.5). Catalysed by pyridoxamine 5'-phosphate oxidase: PNPO.
- Pyridoxal <=> Pyridoxine. Pyridoxine + Oxygen <=> Pyridoxal + Hydrogen peroxide (R01711, EC 1.4.3.5). Catalysed by pyridoxamine 5'-phosphate oxidase: PNPO.
- (R)-S-Lactoylglutathione <=> (R)-Lactate. (R)-S-Lactoylglutathione + H2O <=> Glutathione + (R)-Lactate (R01736, EC 3.1.2.6). Catalysed by hydroxyacylglutathione hydrolase: HAGH (100953355).
- D-Sorbitol <=> alpha-D-Glucose. D-Sorbitol + NADP+ <=> alpha-D-Glucose + NADPH + H+ (R01787, EC 1.1.1.21). Catalysed by aldehyde reductase: 100957227, 100962268.
- Sedoheptulose <=> Sedoheptulose 7-phosphate. ATP + Sedoheptulose <=> ADP + Sedoheptulose 7-phosphate (R01844, EC 2.7.1.14). Catalysed by sedoheptulokinase: SHPK (100965666).
- D-Glucosamine <=> D-Glucosamine 6-phosphate. ATP + D-Glucosamine <=> ADP + D-Glucosamine 6-phosphate (R01961, EC 2.7.1.1). Catalysed by hexokinase: HKDC1, HK3, HK2, HK1.
- Histamine <=> Imidazole-4-acetaldehyde. Histamine + Oxygen + H2O <=> Imidazole-4-acetaldehyde + Ammonia + Hydrogen peroxide (R02150, EC 1.4.3.22). Catalysed by diamine oxidase: AOC1.
- Imidazole-4-acetaldehyde <=> Imidazole-4-acetate. Imidazole-4-acetaldehyde + NAD+ + H2O <=> Imidazole-4-acetate + NADH + H+ (R04065, EC 1.2.1.3). Catalysed by aldehyde dehydrogenase (NAD+): ALDH1B1, ALDH2, ALDH3A2; aldehyde dehydrogenase family 9 member A1: ALDH9A1; aldehyde dehydrogenase family 7 member A1: ALDH7A1.
- Histamine <=> N-Methylhistamine. S-Adenosyl-L-methionine + Histamine <=> S-Adenosyl-L-homocysteine + N-Methylhistamine (R02155, EC 2.1.1.8). Catalysed by histamine N-methyltransferase: HNMT (100946532).
- N-Methylhistamine <=> Methylimidazole acetaldehyde. N-Methylhistamine + H2O + Oxygen <=> Methylimidazole acetaldehyde + Ammonia + Hydrogen peroxide (R04674, EC 1.4.3.22, 1.4.3.4). Catalysed by monoamine oxidase: MAOB, MAOA; diamine oxidase: AOC1.
- Methylimidazole acetaldehyde <=> Methylimidazoleacetic acid. Methylimidazole acetaldehyde + NAD+ + H2O <=> Methylimidazoleacetic acid + NADH + H+ (R04996, EC 1.2.1.5). Catalysed by aldehyde dehydrogenase (NAD(P)+): ALDH3A1, ALDH3B1, 100964086.
- 5alpha-Pregnane-3,20-dione <=> Progesterone. 5alpha-Pregnane-3,20-dione + NADP+ <=> Progesterone + NADPH + H+ (R02208, EC 1.3.1.22). Catalysed by 3-oxo-5-alpha-steroid 4-dehydrogenase 1: SRD5A1; 3-oxo-5-alpha-steroid 4-dehydrogenase 2: SRD5A2; 3-oxo-5-alpha-steroid 4-dehydrogenase 3 / polyprenol reductase: SRD5A3.
- Prostaglandin H2 <=> Prostaglandin G2. Prostaglandin H2 + Acceptor + H2O <=> Prostaglandin G2 + Reduced acceptor (R00073, EC 1.14.99.1). Catalysed by prostaglandin-endoperoxide synthase 1: PTGS1 (100965277); prostaglandin-endoperoxide synthase 2: PTGS2 (100944482).
- Prostaglandin G2 <=> Arachidonate. Arachidonate + 2 Oxygen <=> Prostaglandin G2 (R01590, EC 1.14.99.1). Catalysed by prostaglandin-endoperoxide synthase 1: PTGS1; prostaglandin-endoperoxide synthase 2: PTGS2.
- Arachidonate <=> Phosphatidylcholine. Phosphatidylcholine + H2O <=> 1-Acyl-sn-glycero-3-phosphocholine + Arachidonate (R01317, EC 3.1.1.4). Catalysed by secretory phospholipase A2: PLA2G1B, PLA2G10, PLA2G3, PLA2G12B, PLA2G12A, PLA2G2C, PLA2G2F, 100953834, 100956969, 100957278; phospholipase B1, membrane-associated: 100962464; cytosolic phospholipase A2: PLA2G4A, PLA2G4E, PLA2G4F, PLA2G4D; calcium-independent phospholipase A2: PLA2G6; HRAS-like suppressor 3: 100958745.
- Arachidonate <=> 12(S)-HPETE. Arachidonate + Oxygen <=> 12(S)-HPETE (R01596, EC 1.13.11.31). Catalysed by arachidonate 12-lipoxygenase: ALOX12 (100951876), 100961111.
- 12(S)-HPETE <=> Hepoxilin A3 (R07039, EC 5.4.4.7). Catalysed by hydroperoxy icosatetraenoate dehydratase/isomerase: ALOXE3 (100958391).
- 12(S)-HPETE <=> Hepoxilin B3 (R07040, EC 5.4.4.7). Catalysed by hydroperoxy icosatetraenoate dehydratase/isomerase: ALOXE3.
- Arachidonate <=> 12(R)-HPETE. Arachidonate + Oxygen <=> 12(R)-HPETE (R07038, EC 1.13.11.-). Catalysed by arachidonate 12-lipoxygenase (R-type): ALOX12B (100958715).
- Arachidonate <=> 14,15-EET. Arachidonate + Oxygen + NADPH + H+ <=> 14,15-EET + NADP+ + H2O (R07048, EC 1.14.14.1). Catalysed by cytochrome P450 family 2 subfamily B: CYP2B6; cytochrome P450 family 2 subfamily C: 100941342, 100944925, CYP2C18; cytochrome P450 family 2 subfamily J: CYP2J2 (100950432), CYP2J80 (100950736), CYP2J81 (100951049), CYP2J82 (100951361); cytochrome P450 family 2 subfamily C8: CYP2C8, CYP2C171.
- 14,15-EET <=> 14,15-DHET. 14,15-EET + H2O <=> 14,15-DHET (R07108, EC 3.3.2.10). Catalysed by soluble epoxide hydrolase / lipid-phosphate phosphatase: EPHX2.
- Arachidonate <=> 11,12-EET. Arachidonate + Oxygen + NADPH + H+ <=> 11,12-EET + NADP+ + H2O (R07050, EC 1.14.14.1). Catalysed by cytochrome P450 family 2 subfamily B: CYP2B6; cytochrome P450 family 2 subfamily C: 100941342, 100944925, CYP2C18; cytochrome P450 family 2 subfamily J: CYP2J2, CYP2J80, CYP2J81, CYP2J82; cytochrome P450 family 2 subfamily C8: CYP2C8, CYP2C171.
- 11,12-EET <=> 11,12-DHET. 11,12-EET + H2O <=> 11,12-DHET (R07109, EC 3.3.2.10). Catalysed by soluble epoxide hydrolase / lipid-phosphate phosphatase: EPHX2.
- Arachidonate <=> 8,9-EET. Arachidonate + Oxygen + NADPH + H+ <=> 8,9-EET + NADP+ + H2O (R07051, EC 1.14.14.1). Catalysed by cytochrome P450 family 2 subfamily B: CYP2B6; cytochrome P450 family 2 subfamily C: 100941342, 100944925, CYP2C18; cytochrome P450 family 2 subfamily J: CYP2J2, CYP2J80, CYP2J81, CYP2J82.
- 8,9-EET <=> 8,9-DHET. 8,9-EET + H2O <=> 8,9-DHET (R07110, EC 3.3.2.10). Catalysed by soluble epoxide hydrolase / lipid-phosphate phosphatase: EPHX2.
- Arachidonate <=> 5,6-EET. Arachidonate + Oxygen + NADPH + H+ <=> 5,6-EET + NADP+ + H2O (R07052, EC 1.14.14.1). Catalysed by cytochrome P450 family 2 subfamily B: CYP2B6; cytochrome P450 family 2 subfamily C: 100941342, 100944925, CYP2C18; cytochrome P450 family 2 subfamily J: CYP2J2, CYP2J80, CYP2J81, CYP2J82.
- 5,6-EET <=> 5,6-DHET. 5,6-EET + H2O <=> 5,6-DHET (R07111, EC 3.3.2.10). Catalysed by soluble epoxide hydrolase / lipid-phosphate phosphatase: EPHX2.
- Arachidonate <=> 8(S)-HPETE. Arachidonate + Oxygen <=> 8(S)-HPETE (R07053, EC 1.13.11.-). Catalysed by arachidonate 15-lipoxygenase (second type) / 8-lipoxygenase (S-type): ALOX15B (100959028).
- Prostaglandin H2 <=> Prostaglandin I2 (R02267, EC 5.3.99.4). Catalysed by prostacyclin synthase: PTGIS (100950088).
- Prostaglandin D2 <=> Prostaglandin H2. Prostaglandin H2 <=> Prostaglandin D2 (R02266, EC 5.3.99.2). Catalysed by prostaglandin-H2 D-isomerase: PTGDS (100950128); prostaglandin-H2 D-isomerase / glutathione transferase: HPGDS.
- Thromboxane A2 <=> Prostaglandin H2. Prostaglandin H2 <=> Thromboxane A2 (R02268, EC 5.3.99.5). Catalysed by thromboxane-A synthase: TBXAS1 (100956288).
- Nicotinamide-beta-riboside <=> Nicotinamide. Nicotinamide-beta-riboside + Orthophosphate <=> Nicotinamide + alpha-D-Ribose 1-phosphate (R02294, EC 2.4.2.1). Catalysed by purine-nucleoside phosphorylase: PNP.
- Nicotinamide-beta-riboside <=> Nicotinamide D-ribonucleotide. Nicotinamide D-ribonucleotide + H2O <=> Nicotinamide-beta-riboside + Orthophosphate (R02323, EC 3.1.3.5). Catalysed by 5'-nucleotidase: NT5C1A, NT5M, NT5C, NT5C2, NT5C1B; 5'-nucleotidase: NT5E.
- Nicotinamide D-ribonucleotide <=> NAD+. NAD+ + H2O <=> AMP + Nicotinamide D-ribonucleotide (R00103, EC 3.6.1.22, 3.6.1.9). Catalysed by ectonucleotide pyrophosphatase/phosphodiesterase family member 1/3: ENPP1, ENPP3; NAD+ diphosphatase: NUDT13, NUDT12.
- Nicotinamide D-ribonucleotide <=> NAD+. ATP + Nicotinamide D-ribonucleotide <=> Diphosphate + NAD+ (R00137, EC 2.7.7.1, 2.7.7.18). Catalysed by nicotinamide mononucleotide adenylyltransferase: NMNAT3, NMNAT2, NMNAT1.
- Nicotinamide D-ribonucleotide <=> Nicotinamide. Nicotinamide D-ribonucleotide + Diphosphate <=> Nicotinamide + 5-Phospho-alpha-D-ribose 1-diphosphate (R01271, EC 2.4.2.12). Catalysed by nicotinamide phosphoribosyltransferase: NAMPT (100947090).
- Nicotinamide-beta-riboside <=> Nicotinamide D-ribonucleotide. ATP + Nicotinamide-beta-riboside <=> ADP + Nicotinamide D-ribonucleotide (R02324, EC 2.7.1.22). Catalysed by nicotinamide/nicotinate riboside kinase: NMRK1, NMRK2.
- Bilirubin <=> Bilirubin beta-diglucuronide. 2 UDP-glucuronate + Bilirubin <=> 2 UDP + Bilirubin beta-diglucuronide (R02389, EC 2.4.1.17). Catalysed by glucuronosyltransferase: UGT1A1, 100941416, 100945849, 100946156, 100947201, 100953208, 100953514, UGT1A6, 100955824, 100956131, 100956767, 100957081, 100960455, 111721727.
- Bilirubin <=> Biliverdin. Bilirubin + NAD+ <=> Biliverdin + NADH + H+ (R02391, EC 1.3.1.24). Catalysed by biliverdin reductase: BLVRA (100950640); biliverdin reductase / flavin reductase: BLVRB (100956880).
- Bilirubin <=> Biliverdin. Bilirubin + NADP+ <=> Biliverdin + NADPH + H+ (R02393, EC 1.3.1.24). Catalysed by biliverdin reductase: BLVRA; biliverdin reductase / flavin reductase: BLVRB.
- Cysteamine <=> Hypotaurine. Cysteamine + Oxygen <=> Hypotaurine (R02467, EC 1.13.11.19). Catalysed by cysteamine dioxygenase: ADO (100951939).
- Deoxycytidine <=> Deoxyuridine. Deoxycytidine + H2O <=> Deoxyuridine + Ammonia (R02485, EC 3.5.4.5). Catalysed by cytidine deaminase: CDA; cytidine deaminase: CDADC1.
- Deoxyuridine <=> dUMP. ATP + Deoxyuridine <=> ADP + dUMP (R02099, EC 2.7.1.21). Catalysed by thymidine kinase: TK1, TK2.
- Deoxyuridine <=> dUMP. dUMP + H2O <=> Deoxyuridine + Orthophosphate (R02102, EC 3.1.3.5, 3.1.3.89). Catalysed by 5'-nucleotidase: NT5C1A, NT5M, NT5C, NT5C2, NT5C1B; 5'-deoxynucleotidase: HDDC2; 5'-nucleotidase: NT5E.
- Deoxyuridine <=> Uracil. Deoxyuridine + Orthophosphate <=> Uracil + 2-Deoxy-D-ribose 1-phosphate (R02484, EC 2.4.2.3, 2.4.2.4, 2.4.2.1). Catalysed by uridine phosphorylase: UPP2, UPP1; thymidine phosphorylase: TYMP; purine-nucleoside phosphorylase: PNP.
- (R)-Lactaldehyde <=> Methylglyoxal. (R)-Lactaldehyde + NAD+ <=> Methylglyoxal + NADH + H+ (R02527, EC 1.1.1.79). Catalysed by glyoxylate/hydroxypyruvate reductase: GRHPR.
- (R)-S-Lactoylglutathione <=> Methylglyoxal. (R)-S-Lactoylglutathione <=> Glutathione + Methylglyoxal (R02530, EC 4.4.1.5). Catalysed by lactoylglutathione lyase: GLO1 (100950206).
- Prostaglandin F2alpha <=> Prostaglandin E2. Prostaglandin F2alpha + NADP+ <=> Prostaglandin E2 + NADPH + H+ (R02581, EC 1.1.1.184, 1.1.1.189). Catalysed by carbonyl reductase 1: 100956096, 100957684, 100963998, 100966702; carbonyl reductase 3: CBR3 (100957378).
- Prostaglandin E2 <=> Prostaglandin H2. Prostaglandin H2 <=> Prostaglandin E2 (R02265, EC 5.3.99.3). Catalysed by microsomal prostaglandin-E synthase 2: PTGES2 (100958673); microsomal prostaglandin-E synthase 1: 100947895, PTGES (100965106); cytosolic prostaglandin-E synthase: PTGES3 (100946513).
- N-Trimethyl-2-aminoethylphosphonate <=> CMP-N-trimethyl-2-aminoethylphosphonate. CTP + N-Trimethyl-2-aminoethylphosphonate <=> Diphosphate + CMP-N-trimethyl-2-aminoethylphosphonate (R02590, EC 2.7.7.15). Catalysed by choline-phosphate cytidylyltransferase: PCYT1B, PCYT1A.
- CMP-N-trimethyl-2-aminoethylphosphonate <=> Diacylglyceryl-N-trimethyl-2-aminoethylphosphonate. CMP-N-trimethyl-2-aminoethylphosphonate + 1,2-Diacyl-sn-glycerol <=> CMP + Diacylglyceryl-N-trimethyl-2-aminoethylphosphonate (R04922, EC 2.7.8.2). Catalysed by diacylglycerol cholinephosphotransferase: CHPT1; choline/ethanolamine phosphotransferase: CEPT1.
- beta-D-Fructose 2,6-bisphosphate <=> beta-D-Fructose 6-phosphate. beta-D-Fructose 2,6-bisphosphate + H2O <=> beta-D-Fructose 6-phosphate + Orthophosphate (R02731, EC 3.1.3.46). Catalysed by 6-phosphofructo-2-kinase / fructose-2,6-biphosphatase 3: PFKFB3 (100964227); fructose-2,6-bisphosphatase: TIGAR (100961560).
- beta-D-Fructose 6-phosphate <=> alpha-D-Glucose 6-phosphate. alpha-D-Glucose 6-phosphate <=> beta-D-Fructose 6-phosphate (R02740, EC 5.3.1.9). Catalysed by glucose-6-phosphate isomerase: GPI.
- 2-Deoxy-D-ribose 1-phosphate <=> 2-Deoxy-D-ribose 5-phosphate (R02749, EC 5.4.2.7). Catalysed by phosphoglucomutase / phosphopentomutase: PGM2.
- 2-Deoxy-D-ribose 5-phosphate <=> D-Glyceraldehyde 3-phosphate. 2-Deoxy-D-ribose 5-phosphate <=> D-Glyceraldehyde 3-phosphate + Acetaldehyde (R01066, EC 4.1.2.4). Catalysed by deoxyribose-phosphate aldolase: DERA (100953904).
- 2-Deoxy-D-ribose 5-phosphate <=> Deoxyribose. 2-Deoxy-D-ribose 5-phosphate + ADP <=> Deoxyribose + ATP (R02750, EC 2.7.1.15). Catalysed by ribokinase: RBKS.
- 3-Oxoacyl-[acyl-carrier protein] <=> (3R)-3-Hydroxyacyl-[acyl-carrier protein]. (3R)-3-Hydroxyacyl-[acyl-carrier protein] + NADP+ <=> 3-Oxoacyl-[acyl-carrier protein] + NADPH + H+ (R02767, EC 1.1.1.-). Catalysed by carbonyl reductase 4 / 3-oxoacyl-[acyl-carrier protein] reductase beta subunit: CBR4.
- (3R)-3-Hydroxyacyl-[acyl-carrier protein] <=> trans-2,3-Dehydroacyl-[acyl-carrier protein]. (3R)-3-Hydroxyacyl-[acyl-carrier protein] <=> trans-2,3-Dehydroacyl-[acyl-carrier protein] + H2O (R10208, EC 4.2.1.-). Catalysed by 3-hydroxyacyl-thioester dehydratase, animal type: 100958119.
- P1,P4-Bis(5'-xanthosyl) tetraphosphate <=> XTP. P1,P4-Bis(5'-xanthosyl) tetraphosphate + H2O <=> XTP + Xanthosine 5'-phosphate (R02805, EC 3.6.1.17). Catalysed by bis(5'-nucleosidyl)-tetraphosphatase: NUDT2.
- XTP <=> Xanthosine 5'-phosphate. XTP + H2O <=> Xanthosine 5'-phosphate + Diphosphate (R02720, EC 3.6.1.66). Catalysed by XTP/dITP diphosphohydrolase: ITPA.
- 21-Deoxycortisol <=> Cortisol. 21-Deoxycortisol + [Reduced NADPH---hemoprotein reductase] + Oxygen <=> Cortisol + [Oxidized NADPH---hemoprotein reductase] + H2O (R02838, EC 1.14.14.16). Catalysed by steroid 21-monooxygenase: CYP21A2.
- 5-Hydroxyindoleacetaldehyde <=> Serotonin. Serotonin + H2O + Oxygen <=> 5-Hydroxyindoleacetaldehyde + Ammonia + Hydrogen peroxide (R02908, EC 1.4.3.4). Catalysed by monoamine oxidase: MAOB, MAOA.
- Pantetheine <=> Pantetheine 4'-phosphate. ATP + Pantetheine <=> ADP + Pantetheine 4'-phosphate (R02971, EC 2.7.1.33). Catalysed by type II pantothenate kinase: PANK3, PANK1, PANK2, 105888178.
- Pantetheine <=> Pantothenate. Pantetheine + H2O <=> Pantothenate + Cysteamine (R02973, EC 3.5.1.92). Catalysed by pantetheine hydrolase: 100951307, 100959690, 100959693, 100960002.
- Leukotriene B4 <=> Leukotriene A4. Leukotriene A4 + H2O <=> Leukotriene B4 (R03057, EC 3.3.2.6). Catalysed by leukotriene-A4 hydrolase: LTA4H (100963995).
- Leukotriene A4 <=> 5(S)-HPETE. 5(S)-HPETE <=> Leukotriene A4 + H2O (R03058, EC 1.13.11.34). Catalysed by arachidonate 5-lipoxygenase: ALOX5 (100952067).
- 5(S)-HPETE <=> Arachidonate. Arachidonate + Oxygen <=> 5(S)-HPETE (R01595, EC 1.13.11.34). Catalysed by arachidonate 5-lipoxygenase: ALOX5.
- 5(S)-HPETE <=> 5(S)-HETE. 2 Glutathione + 5(S)-HPETE <=> Glutathione disulfide + 5(S)-HETE + H2O (R07034, EC 1.11.1.12). Catalysed by phospholipid-hydroperoxide glutathione peroxidase: GPX4.
- Leukotriene C4 <=> Leukotriene A4. Leukotriene A4 + Glutathione <=> Leukotriene C4 (R03059, EC 4.4.1.20). Catalysed by leukotriene-C4 synthase: LTC4S (100955913).
- 3-Mercaptolactate <=> Mercaptopyruvate. 3-Mercaptolactate + NAD+ <=> Mercaptopyruvate + NADH + H+ (R03104, EC 1.1.1.27). Catalysed by L-lactate dehydrogenase: LDHAL6A, 100944465, 100944549, 100945924, LDHB, LDHAL6B.
- N-Formyl-L-aspartate <=> L-Aspartate. N-Formyl-L-aspartate + H2O <=> Formate + L-Aspartate (R00526, EC 3.5.1.15). Catalysed by aspartoacylase: ASPA.
- 4-Trimethylammoniobutanal <=> 4-Trimethylammoniobutanoate. 4-Trimethylammoniobutanal + NAD+ + H2O <=> 4-Trimethylammoniobutanoate + NADH + H+ (R03283, EC 1.2.1.3, 1.2.1.47). Catalysed by aldehyde dehydrogenase (NAD+): ALDH1B1, ALDH2, ALDH3A2; aldehyde dehydrogenase family 9 member A1: ALDH9A1; aldehyde dehydrogenase family 7 member A1: ALDH7A1.
- 4-Trimethylammoniobutanoate <=> Carnitine. 4-Trimethylammoniobutanoate + 2-Oxoglutarate + Oxygen <=> Carnitine + Succinate + CO2 (R02397, EC 1.14.11.1). Catalysed by gamma-butyrobetaine dioxygenase: BBOX1 (100956318).
- D-myo-Inositol 1,3-bisphosphate <=> Inositol 1-phosphate. D-myo-Inositol 1,3-bisphosphate + H2O <=> Inositol 1-phosphate + Orthophosphate (R03330, EC 3.1.3.64). Catalysed by myotubularin: MTM1.
- Protein lysine <=> Procollagen 5-hydroxy-L-lysine. Protein lysine + 2-Oxoglutarate + Oxygen <=> Procollagen 5-hydroxy-L-lysine + Succinate + CO2 (R03376, EC 1.14.11.4). Catalysed by procollagen-lysine,2-oxoglutarate 5-dioxygenase 1: PLOD1 (100962065); procollagen-lysine,2-oxoglutarate 5-dioxygenase 2: PLOD2 (100954388); lysyl hydroxylase/galactosyltransferase/glucosyltransferase: PLOD3 (100962184).
- Procollagen 5-hydroxy-L-lysine <=> 5-(D-Galactosyloxy)-L-lysine-procollagen. UDP-alpha-D-galactose + Procollagen 5-hydroxy-L-lysine <=> UDP + 5-(D-Galactosyloxy)-L-lysine-procollagen (R03380, EC 2.4.1.50). Catalysed by collagen beta-1,O-galactosyltransferase: COLGALT1 (100953804), COLGALT2 (100960870); lysyl hydroxylase/galactosyltransferase/glucosyltransferase: PLOD3.
- L-Hydroxylysine <=> 5-Phosphooxy-L-lysine. GTP + L-Hydroxylysine <=> GDP + 5-Phosphooxy-L-lysine (R03378, EC 2.7.1.81). Catalysed by hydroxylysine kinase: HYKK (100941832).
- 5-Phosphooxy-L-lysine <=> L-2-Aminoadipate 6-semialdehyde. 5-Phosphooxy-L-lysine + H2O <=> L-2-Aminoadipate 6-semialdehyde + Ammonia + Orthophosphate (R10270, EC 4.2.3.134). Catalysed by 5-phosphonooxy-L-lysine phospho-lyase: PHYKPL (100962753).
- 1-(1-Alkenyl)-sn-glycero-3-phosphoethanolamine <=> sn-Glycero-3-phosphoethanolamine. 1-(1-Alkenyl)-sn-glycero-3-phosphoethanolamine + H2O <=> Aldehyde + sn-Glycero-3-phosphoethanolamine (R03415, EC 3.3.2.2). Catalysed by alkenylglycerophosphocholine hydrolase: TMEM86B (100940373), TMEM86A (100946026).
- 1D-myo-Inositol 3,4,5,6-tetrakisphosphate <=> 1D-myo-Inositol 1,3,4,5,6-pentakisphosphate. ATP + 1D-myo-Inositol 3,4,5,6-tetrakisphosphate <=> ADP + 1D-myo-Inositol 1,3,4,5,6-pentakisphosphate (R03479, EC 2.7.1.134). Catalysed by inositol-1,3,4-trisphosphate 5/6-kinase / inositol-tetrakisphosphate 1-kinase: ITPK1.
- Phylloquinone <=> Vitamin K1 epoxide. Phylloquinone + Oxidized dithiothreitol + H2O <=> Vitamin K1 epoxide + Dithiothreitol (R03511, EC 1.17.4.4). Catalysed by vitamin-K-epoxide reductase (warfarin-sensitive): VKORC1 (100947581), VKORC1L1 (100952951).
- Vitamin K1 epoxide <=> Phylloquinol. Gla protein + Vitamin K1 epoxide + H2O <=> Gla protein precursor + Phylloquinol + CO2 + Oxygen (R05144, EC 4.1.1.90). Catalysed by vitamin K-dependent gamma-carboxylase: GGCX (100953290).
- 2-Hydroxyglutarate <=> 2-Oxoglutarate. 2-Hydroxyglutarate + FAD <=> 2-Oxoglutarate + FADH2 (R03534, EC 1.1.99.2). Catalysed by 2-hydroxyglutarate dehydrogenase: L2HGDH (100958822).
- Carbamate <=> Carbamoyl phosphate. ATP + Carbamate <=> ADP + Carbamoyl phosphate (R01395, EC 6.3.5.5). Catalysed by carbamoyl-phosphate synthase / aspartate carbamoyltransferase / dihydroorotase: CAD.
- L-Selenocysteine <=> L-Alanine + Hydrogen selenide. L-Selenocysteine + Reduced acceptor <=> Hydrogen selenide + L-Alanine + Acceptor (R03599, EC 4.4.1.16). Catalysed by selenocysteine lyase: SCLY (100950024).
- Hydrogen selenide <=> Selenophosphoric acid. ATP + Hydrogen selenide + H2O <=> AMP + Selenophosphoric acid + Orthophosphate (R03595, EC 2.7.9.3). Catalysed by selenide, water dikinase: 100947238, SEPHS1 (100957202), SEPHS2 (100966806).
- Selenophosphoric acid <=> L-Selenocysteinyl-tRNA(Sec). O-Phosphoseryl-tRNA(Sec) + Selenophosphoric acid + H2O <=> L-Selenocysteinyl-tRNA(Sec) + 2 Orthophosphate (R08224, EC 2.9.1.2). Catalysed by O-phospho-L-seryl-tRNASec:L-selenocysteinyl-tRNA synthase: SEPSECS (100967208).
- (9Z,11E)-(13S)-13-Hydroperoxyoctadeca-9,11-dienoic acid <=> Linoleate. Linoleate + Oxygen <=> (9Z,11E)-(13S)-13-Hydroperoxyoctadeca-9,11-dienoic acid (R03626, EC 1.13.11.33). Catalysed by arachidonate 15-lipoxygenase: ALOX15 (100953458).
- Linoleate <=> Phosphatidylcholine. Phosphatidylcholine + H2O <=> 1-Acyl-sn-glycero-3-phosphocholine + Linoleate (R07064, EC 3.1.1.4). Catalysed by secretory phospholipase A2: PLA2G1B, PLA2G10, PLA2G3, PLA2G12B, PLA2G12A, PLA2G2C, PLA2G2F, 100953834, 100956969, 100957278; phospholipase B1, membrane-associated: 100962464; cytosolic phospholipase A2: PLA2G4A, PLA2G4E, PLA2G4F, PLA2G4D; calcium-independent phospholipase A2: PLA2G6; HRAS-like suppressor 3: 100958745.
- Glutaminyl-tRNA <=> L-Glutamine. ATP + L-Glutamine + tRNA(Gln) <=> AMP + Diphosphate + Glutaminyl-tRNA (R03652, EC 6.1.1.18). Catalysed by glutaminyl-tRNA synthetase: 100944675.
- L-Dopachrome <=> 5,6-Dihydroxyindole-2-carboxylate (R03673, EC 5.3.3.12). Catalysed by dopachrome tautomerase: DCT (100944933).
- 5,6-Dihydroxyindole-2-carboxylate <=> 5,6-Indolequinone-2-carboxylic acid. 2 5,6-Dihydroxyindole-2-carboxylate + Oxygen <=> 2 5,6-Indolequinone-2-carboxylic acid + 2 H2O (R08965, EC 1.14.18.-). Catalysed by tyrosinase-related protein 1: TYRP1 (100941710).
- 5,6-Dihydroxyindole <=> Indole-5,6-quinone. 2 5,6-Dihydroxyindole + Oxygen <=> 2 Indole-5,6-quinone + 2 H2O (R04884, EC 1.14.18.1). Catalysed by tyrosinase: TYR.
- 2-Dehydro-3-deoxy-L-fuconate <=> L-Fuconate. L-Fuconate <=> 2-Dehydro-3-deoxy-L-fuconate + H2O (R03688, EC 4.2.1.68). Catalysed by L-fuconate dehydratase: ENOSF1 (100966101).
- Aminoacetone <=> Methylglyoxal. Aminoacetone + H2O + Oxygen <=> Methylglyoxal + Ammonia + Hydrogen peroxide (R02529, EC 1.4.3.21, 1.4.3.4). Catalysed by monoamine oxidase: MAOB, MAOA; primary-amine oxidase: 100950894, AOC2, 111721718.
- Linoleoyl-CoA <=> gamma-Linolenoyl-CoA. Linoleoyl-CoA + 2 Ferrocytochrome b5 + Oxygen + 2 H+ <=> gamma-Linolenoyl-CoA + 2 Ferricytochrome b5 + 2 H2O (R03814, EC 1.14.19.3). Catalysed by acyl-CoA 6-desaturase (Delta-6 desaturase): FADS2 (100953713).
- Phylloquinone <=> Phylloquinol. Phylloquinone + NADH + H+ <=> Phylloquinol + NAD+ (R03816, EC 1.6.5.2). Catalysed by NAD(P)H dehydrogenase (quinone): NQO1.
- Tryparedoxin <=> Tryparedoxin disulfide. 2'-Deoxyribonucleoside diphosphate + Tryparedoxin disulfide + H2O <=> Ribonucleoside diphosphate + Tryparedoxin (R08363, EC 1.17.4.1). Catalysed by ribonucleoside-diphosphate reductase subunit M1: RRM1; ribonucleoside-diphosphate reductase subunit M2: RRM2, RRM2B.
- Protein lysine <=> Protein N6-methyl-L-lysine. Protein lysine + S-Adenosyl-L-methionine <=> Protein N6-methyl-L-lysine + S-Adenosyl-L-homocysteine (R03875, EC 2.1.1.354, 2.1.1.355, 2.1.1.356, 2.1.1.357, 2.1.1.359, 2.1.1.360, 2.1.1.361, 2.1.1.364, 2.1.1.367, 2.1.1.370, 2.1.1.371, 2.1.1.60). Catalysed by [histone H3]-lysine9 N-methyltransferase (ecotropic virus integration site 1 protein): MECOM (100951161); [histone H3]-lysine4 N-trimethyltransferase ASH1L: ASH1L (100954638); [histone H3]-lysine4 N-trimethyltransferase MLL1: KMT2A (100960499); [histone H3]-lysine4 N-trimethyltransferase MLL2: KMT2D (100944849); [histone H3]-lysine4 N-trimethyltransferase MLL3: KMT2C (100940723); [histone H3]-lysine4 N-trimethyltransferase MLL5: KMT2E (100954551); [histone H3]-lysine9 N-trimethyltransferase SUV39H: SUV39H2 (100954282), SUV39H1 (100956539); [histone H3]-lysine9 N-trimethyltransferase EHMT: EHMT2 (100948087), EHMT1 (100957636); [histone H3]-lysine4 N-trimethyltransferase SETD1: SETD1A (100945599), 100958719, SETD1B (100961024); [histone H3]-lysine36 N-trimethyltransferase: SETD2 (100950439); [histone H3]-lysine36 N-dimethyltransferase NSD2: NSD2 (100962833); [histone H3]-lysine4 N-dimethyltransferase / [histone H3]-lysine27 N-dimethyltransferase: NSD3 (100961764); [histone H3]-lysine4/36 N-trimethyltransferase SMYD: SMYD1 (100946445), SMYD2 (100951104), SMYD3 (100952029); [histone H3]-lysine79 N-trimethyltransferase: DOT1L (100943444); [histone H4]-lysine20 N-methyltransferase SETD8: KMT5A (100940536); [histone H3]-lysine27 N-trimethyltransferase EZH2: EZH2 (100961114); [histone H3]-lysine4 N-methyltransferase: SETD7 (100945363); [histone H3]-lysine9 N-trimethyltransferase PRDM2: PRDM2 (100964892); [histone H3]-lysine36 N-dimethyltransferase SETMAR: 100949203; [histone H3]-lysine4 N-trimethyltransferase MLL4: KMT2B (100941061); [histone H3]-lysine36 N-dimethyltransferase NSD1: NSD1 (100959941); [histone H3]-lysine27 N-trimethyltransferase EZH1: EZH1 (100953538); [histone H3]-lysine9 N-trimethyltransferase SETDB2: 100948578; calmodulin-lysine N-methyltransferase: 100954184; [histone H4]-lysine20 N-methyltransferase PRDM6: PRDM6 (100963252); [histone H3]-lysine4 N-trimethyltransferase PRDM7/9: 100957257, 100965068, 100965706; [histone H3]-lysine9 N-methyltransferase: PRDM16 (100940836).
